A KEGG organism pathway
Organism: Geothrix sp. L227-G1 (Prokaryotes > Bacteria > Acidobacteriota > Geothrix)
Projected from a reference pathway through KEGG orthologs, so not all of it need apply to this organism.
Only part of this genome's gene assignments is listed here.

[Reactions]
  Palmitoyl-CoA => trans-Hexadec-2-enoyl-CoA. Palmitoyl-CoA + FAD <=> trans-Hexadec-2-enoyl-CoA + FADH2 (R01279, EC 1.3.8.7). Catalysed by acyl-CoA dehydrogenase: QOZ81_000850.
  Tetradecanoyl-CoA => trans-Tetradec-2-enoyl-CoA. Tetradecanoyl-CoA + FAD <=> trans-Tetradec-2-enoyl-CoA + FADH2 (R03990, EC 1.3.8.7). Catalysed by acyl-CoA dehydrogenase: QOZ81_000850.
  Lauroyl-CoA => 2-trans-Dodecenoyl-CoA. Lauroyl-CoA + FAD <=> 2-trans-Dodecenoyl-CoA + FADH2 (R03857, EC 1.3.8.7). Catalysed by acyl-CoA dehydrogenase: QOZ81_000850.
  Decanoyl-CoA => trans-Dec-2-enoyl-CoA. Decanoyl-CoA + FAD <=> trans-Dec-2-enoyl-CoA + FADH2 (R04754, EC 1.3.8.7). Catalysed by acyl-CoA dehydrogenase: QOZ81_000850.
  Octanoyl-CoA => trans-Oct-2-enoyl-CoA. Octanoyl-CoA + FAD <=> trans-Oct-2-enoyl-CoA + FADH2 (R03777, EC 1.3.8.7). Catalysed by acyl-CoA dehydrogenase: QOZ81_000850.
  Hexanoyl-CoA => trans-Hex-2-enoyl-CoA. Hexanoyl-CoA + FAD <=> trans-Hex-2-enoyl-CoA + FADH2 (R04751, EC 1.3.8.7). Catalysed by acyl-CoA dehydrogenase: QOZ81_000850.
  3-Oxohexanoyl-CoA <=> Butanoyl-CoA + Acetyl-CoA. Acetyl-CoA + Butanoyl-CoA <=> CoA + 3-Oxohexanoyl-CoA (R01177, EC 2.3.1.9). Catalysed by acetyl-CoA C-acetyltransferase: QOZ81_001379.
  Butanoyl-CoA => Crotonoyl-CoA. Butanoyl-CoA + FAD <=> FADH2 + Crotonoyl-CoA (R01175, EC 1.3.8.7). Catalysed by acyl-CoA dehydrogenase: QOZ81_000850.
  Acetoacetyl-CoA <=> Acetyl-CoA. 2 Acetyl-CoA <=> CoA + Acetoacetyl-CoA (R00238, EC 2.3.1.9). Catalysed by acetyl-CoA C-acetyltransferase: QOZ81_001379.
  Aldehyde <=> Fatty acid. Aldehyde + NAD+ + H2O <=> Fatty acid + NADH + H+ (R00631, EC 1.2.1.3). Catalysed by aldehyde dehydrogenase (NAD+): QOZ81_001666.

The pathway described above: Fatty acid degradation - Geothrix sp. L227-G1
KEGG pathway get00071
Class: Metabolism > Lipid metabolism
